Pyruvate in Faecalibacterium prausnitzii
Subsystem of Faecalibacterium prausnitzii A2-165 (manuelgloeckler/ncmw), a genome-scale metabolic model of Faecalibacterium prausnitzii. It holds 11 reactions and 13 genes.

reaction | equation | compartment | EC | gene rule | PMID
OAADC: oxaloacetate decarboxylase | H+ + Oxaloacetate_C4H4O5 → CO2_CO2 + Pyruvate_C3H4O3 | cytosol | 4.1.1.3 | FAEPRAA2165_01390 and FAEPRAA2165_01538 | -
PPCK: phosphoenolpyruvate carboxykinase | ATP_C10H16N5O13P3 + Oxaloacetate_C4H4O5 ⇌ ADP_C10H15N5O10P2 + CO2_CO2 + Phosphoenolpyruvate_C3H5O6P | cytosol | 4.1.1.49 | FAEPRAA2165_02748 | -
POX1: pyruvate oxidoreductase | Pyruvate_C3H4O3 + Oxidized ferredoxin_X + Coenzyme A_C21H36N7O16P3S ⇌ CO2_CO2 + Reduced ferredoxin_X + Acetyl-CoA_C23H38N7O17P3S | cytosol | - | FAEPRAA2165_00243 | -
CODH2r: carbon monoxide dehydrogenase / acetyl-CoA synthase 2 | H2O_H2O + 2 Oxidized ferredoxin_X + CO_CO ⇌ 2 H+ + CO2_CO2 + 2 Reduced ferredoxin_X | cytosol | - | FAEPRAA2165_01590 | -
PTAr: phosphotransacetylase | Phosphate_H3O4P + Acetyl-CoA_C23H38N7O17P3S ⇌ Coenzyme A_C21H36N7O16P3S + Acetyl phosphate_C2H5O5P | cytosol | 2.3.1.8 | FAEPRAA2165_01225 | -
PFL: pyruvate formate lyase | Pyruvate_C3H4O3 + Coenzyme A_C21H36N7O16P3S → Formate_CH2O2 + Acetyl-CoA_C23H38N7O17P3S | cytosol | 2.3.1.54 | FAEPRAA2165_02890 | -
ACKr: acetate kinase | ADP_C10H15N5O10P2 + Acetyl phosphate_C2H5O5P → ATP_C10H16N5O13P3 + Acetate_C2H4O2 | cytosol | 2.7.2.1 | FAEPRAA2165_02497 | -
RHEA_10759: pyruvate, phosphate dikinase | ATP_C10H16N5O13P3 + Phosphate_H3O4P + Pyruvate_C3H4O3 → H+ + Phosphoenolpyruvate_C3H5O6P + Diphosphate_H4O7P2 + AMP_C10H14N5O7P | cytosol | 2.7.9.1 | FAEPRAA2165_00660 | -
MGSA: methylglyoxal synthase | Dihydroxyacetone phosphate_C3H7O6P → Phosphate_H3O4P + Methylglyoxal_C3H4O2 | cytosol | 4.2.3.3 | FAEPRAA2165_01421 and FAEPRAA2165_01565 | -
ME1: malic enzyme (NAD) | NAD+_C21H27N7O14P2 + L-Malate_C4H6O5 → CO2_CO2 + Pyruvate_C3H4O3 + NADH_C21H29N7O14P2 | cytosol | 1.1.1.38 | FAEPRAA2165_03473 | -
LCARR: lacaldehyde reductase (R-propane-1,2-diol forming) | H+ + NADH_C21H29N7O14P2 + D-Lactaldehyde_C3H6O2 ⇌ NAD+_C21H27N7O14P2 + (R)-Propane-1,2-diol_C3H8O2 | cytosol | 1.1.1.77 | FAEPRAA2165_01852 | -